blankName (saracardoso/Metabolic_Models): Phosphatidylinositol phosphate metabolism
Organism: Homo sapiens
8 reactions and 9 genes.

- H2O + phosphatidylinositol-4,5-bisphosphate <-> 1-phosphatidyl-1D-myo-inositol-5-phosphate + Pi in the nucleus. Phosphatidylinositol-3,4-Bisphosphate 4-Phosphatase (EC 3.1.3.66), no gene assigned. PMID 11756679, 7556092, 7567999, 9295334, 9356448.
- 1-phosphatidyl-1D-myo-inositol-5-phosphate + H2O -> PI pool + Pi in the nucleus. Phosphatidylinositol-3,4,5-Trisphosphate 3-Phosphatase (EC 3.1.3.67), no gene assigned. PMID 7556092, 9367831. Closed in the default model.
- H2O + PI pool -> H+ + inositol + phosphatidate-LD-PI pool in the cytosol. Phospholipase D (EC 3.1.4.4), encoded by PLD2. PMID 3135804.
- H2O + PI pool -> H+ + inositol + phosphatidate-LD-PI pool in the endoplasmic reticulum. Phospholipase D (EC 3.1.4.4), encoded by PLD1. PMID 3135804. Closed in the default model.
- H2O + phosphatidylinositol-4,5-bisphosphate <-> Pi + 1-phosphatidyl-1D-myo-inositol-5-phosphate in the mitochondria. Phosphatidylinositol-3,4-Bisphosphate 4-Phosphatase (EC 3.1.3.66), encoded by OXSM. PMID 11756679, 7556092, 7567999, 9295334, 9356448.
- ATP + 1-phosphatidyl-1D-myo-inositol-5-phosphate -> ADP + H+ + phosphatidylinositol-4,5-bisphosphate in the mitochondria. 1-Phosphatidylinositol 4-Kinase (EC 2.7.1.67), encoded by PI4KB or PI4KA. PMID 10358929, 11493657, 7961848, 9211928.
- ATP + phosphatidylinositol-3,5-bisphosphate -> ADP + H+ + phosphatidylinositol-3,4,5-trisphosphate in the endoplasmic reticulum. 1-Phosphatidylinositol-4-Phosphate 5-Kinase (EC 2.7.1.68), encoded by PIP4K2A or PIP4K2C or PIP4K2B. PMID 10231032, 10358929, 11493657, 9211928. Closed in the default model.
- H2O + phosphatidylinositol-3,4,5-trisphosphate -> phosphatidylinositol-3,5-bisphosphate + Pi in the endoplasmic reticulum. Phosphatidylinositol-3,4,5-Trisphosphate 3-Phosphatase (EC 3.1.3.67), encoded by TPTE2. PMID 7556092. Closed in the default model.